# Arginine biosynthesis - Listeria monocytogenes M7 (serotype 4a)
KEGG pathway lmq00220
Organism: Listeria monocytogenes M7 (serotype 4a) (Prokaryotes > Bacteria > Bacilli > Listeria)
The steps and any description are KEGG's general ones. This genome's genes are matched to them by orthology.
Class: Metabolism > Amino acid metabolism

Ornithine biosynthesis, glutamate => ornithine (module M00028, complete in this genome)
(1) L-Glutamate => N-Acetyl-L-glutamate. Acetyl-CoA + L-Glutamate <=> CoA + N-Acetyl-L-glutamate (R00259, EC 2.3.1.1). Catalysed by glutamate N-acetyltransferase / amino-acid N-acetyltransferase: argJ (LMM7_1683).
(2) N-Acetyl-L-glutamate => N-Acetyl-L-glutamate 5-phosphate. ATP + N-Acetyl-L-glutamate <=> ADP + N-Acetyl-L-glutamate 5-phosphate (R02649, EC 2.7.2.8). Catalysed by acetylglutamate kinase: argB (LMM7_1682).
(3) N-Acetyl-L-glutamate 5-phosphate => N-Acetyl-L-glutamate 5-semialdehyde. N-Acetyl-L-glutamate 5-semialdehyde + Orthophosphate + NADP+ <=> N-Acetyl-L-glutamate 5-phosphate + NADPH + H+ (R03443, EC 1.2.1.38). Catalysed by N-acetyl-gamma-glutamyl-phosphate reductase: argC (LMM7_1684).
(4) N-Acetyl-L-glutamate 5-semialdehyde => N-Acetylornithine. N-Acetylornithine + 2-Oxoglutarate <=> N-Acetyl-L-glutamate 5-semialdehyde + L-Glutamate (R02283, EC 2.6.1.11). Catalysed by acetylornithine/N-succinyldiaminopimelate aminotransferase: argD (LMM7_1681).
(5) N-Acetylornithine <=> L-Ornithine. N-Acetylornithine + L-Glutamate <=> L-Ornithine + N-Acetyl-L-glutamate (R02282, EC 2.3.1.35). Catalysed by glutamate N-acetyltransferase / amino-acid N-acetyltransferase: argJ.

Arginine biosynthesis, ornithine => arginine (module M00844, complete in this genome)
(1) Carbamoyl phosphate + L-Ornithine => L-Citrulline. Carbamoyl phosphate + L-Ornithine <=> Orthophosphate + L-Citrulline (R01398, EC 2.1.3.3). Catalysed by ornithine carbamoyltransferase: argF (LMM7_1680).
(2) L-Citrulline + L-Aspartate => N-(L-Arginino)succinate. ATP + L-Citrulline + L-Aspartate <=> AMP + Diphosphate + N-(L-Arginino)succinate (R01954, EC 6.3.4.5). Catalysed by argininosuccinate synthase: argG (LMM7_2189).
(3) N-(L-Arginino)succinate => L-Arginine + Fumarate. N-(L-Arginino)succinate <=> Fumarate + L-Arginine (R01086, EC 4.3.2.1). Catalysed by argininosuccinate lyase: argH (LMM7_2190).

Ornithine-ammonia cycle (module M00978, partly present)
(1) Ammonia => L-Glutamine. ATP + L-Glutamate + Ammonia <=> ADP + Orthophosphate + L-Glutamine (R00253, EC 6.3.1.2). Catalysed by glutamine synthetase: glnA (LMM7_1384).
(2) L-Glutamine => Carbamoyl phosphate. 2 ATP + L-Glutamine + HCO3- + H2O <=> 2 ADP + Orthophosphate + L-Glutamate + Carbamoyl phosphate (R00575, EC 6.3.5.5). Catalysed by carbamoyl-phosphate synthase large subunit: carB (LMM7_1928); carbamoyl-phosphate synthase small subunit: carA (LMM7_1929).
(3) Carbamoyl phosphate => L-Citrulline. Reaction R01398 (argF), as in step 1 of module M00844.
(4) L-Citrulline => N-(L-Arginino)succinate. Reaction R01954 (argG), as in step 2 of module M00844.
(5) N-(L-Arginino)succinate => L-Arginine. Reaction R01086 (argH), as in step 3 of module M00844.
(6) L-Arginine => CO2 + Ammonia. Reaction R13308. No gene is listed for this step.

Further reactions
- L-Glutamate <=> Ammonia. L-Glutamate + NADP+ + H2O <=> 2-Oxoglutarate + Ammonia + NADPH + H+ (R00248, EC 1.4.1.4). Catalysed by glutamate dehydrogenase (NADP+): gdhA (LMM7_0590).
- L-Arginine <=> L-Citrulline. L-Arginine + H2O <=> L-Citrulline + Ammonia (R00552, EC 3.5.3.6). Catalysed by arginine deiminase: arcA (LMM7_0037).
- L-Glutamine => Ammonia. L-Glutamine + H2O <=> L-Glutamate + Ammonia (R00256, EC 3.5.1.2, 6.3.5.5). Catalysed by carbamoyl-phosphate synthase large subunit: carB; carbamoyl-phosphate synthase small subunit: carA; phosphoribosylformylglycinamidine synthase subunit PurQ / glutaminase: purL (LMM7_1858).
- 2-Oxoglutarate => L-Glutamate. L-Aspartate + 2-Oxoglutarate <=> Oxaloacetate + L-Glutamate (R00355, EC 2.6.1.1). Catalysed by aspartate aminotransferase: aspB (LMM7_1990).

Modules complete in this genome
- Ornithine biosynthesis, glutamate => ornithine (M00028)
- Arginine biosynthesis, ornithine => arginine (M00844)
